AGORA2 Staphylococcus aureus subsp aureus CBD 635: Citric acid cycle
Organism: Staphylococcus aureus subsp aureus CBD 635
21 reactions and 22 genes.

- Citrate ⇌ cis-Aconitate + H2O in the cytosol. aconitase (half-reaction A, Citrate hydro-lyase) (EC 4.2.1.3), encoded by unknown gene and L230_RS23225.
- cis-Aconitate + H2O ⇌ Isocitrate in the cytosol. aconitase (half-reaction B, Isocitrate hydro-lyase) (EC 4.2.1.3), encoded by unknown gene and L230_RS23225.
- Isocitrate + NAD+ → 2-Oxoglutarate + CO2 + NADH in the cytosol. isocitrate dehydrogenase NAD irreversible, no gene assigned.
- CO2 + Reduced ferredoxin + Succinyl-CoA ⇌ 2-Oxoglutarate + CoA + Oxidized ferredoxin + H+ in the cytosol. 2-oxoglutarate synthase (rev) (EC 1.2.7.3), encoded by L230_RS19795 or L230_RS19790.
- 2-Oxoglutarate + H+ + Thiamine diphosphate → 3-Carboxy-1-hydroxypropyl-ThPP + CO2 in the cytosol. 2-oxoglutarate dehydrogenase (EC 1.2.4.2), encoded by 1331008.3.1740_12.peg or 1331008.3.1741_11.peg.
- 3-Carboxy-1-hydroxypropyl-ThPP + lipoamide ⇌ S-Succinyldihydrolipoamide + Thiamine diphosphate in the cytosol. 3-Carboxy-1-hydroxypropyl-ThPP:lipoamide (EC 1.2.4.2), encoded by 1331008.3.1740_12.peg or 1331008.3.1741_11.peg.
- Isocitrate + NADP+ → 2-Oxoglutarate + CO2 + NADPH in the cytosol. Isocitrate Dehydrogenase (NADP) (EC 1.1.1.42), encoded by 1331008.3.85_7.peg.
- Citrate + CoA + H+ ⇌ Acetyl-CoA + H2O + Oxaloacetate in the cytosol. Oxaloacetate synthase, reversible (EC 2.3.3.1, 2.3.3.3, 4.1.3.7), encoded by 1331008.3.84.peg.
- L-malate + NAD+ ⇌ H+ + NADH + Oxaloacetate in the cytosol. Malate Dehydrogenase (EC 1.1.1.299, 1.1.1.37), encoded by 1331008.3.1514_38.peg.
- ATP + Oxaloacetate → ADP + CO2 + Phosphoenolpyruvate in the cytosol. phosphoenolpyruvate carboxykinase (EC 4.1.1.49), encoded by 1331008.3.2470_20.peg.
- FADH2 + Ubiquinone-8 ⇌ FAD + Ubiquinol-8 in the cytosol. succinate dehyrdogenase (EC 1.3.99.1), encoded by (L230_RS24740 and L230_RS24735) or L230_RS24745.
- Fumarate + Ubiquinol-8 → Ubiquinone-8 + Succinate in the cytosol. fumarate reductase (EC 1.3.99.1), no gene assigned.
- FAD + Succinate ⇌ FADH2 + Fumarate in the cytosol. succinate dehydrogenase (EC 1.3.5.2), encoded by L230_RS24735 and L230_RS24745 and L230_RS24740.
- Fumarate + H2O ⇌ L-malate in the cytosol. Fumarase (EC 4.2.1.2), encoded by 1331008.3.2145_36.peg.
- FAD + L-malate → FADH2 + Oxaloacetate in the cytosol. (S)-Malate:FAD oxidoreductase, irreversible, encoded by L230_RS16830 or L230_RS18815.
- L-malate + Ubiquinone-8 → Oxaloacetate + Ubiquinol-8 in the cytosol. Malate dehydrogenase (ubiquinone 8 as acceptor) (EC 1.1.5.4), encoded by 1331008.3.386_40.peg or 1331008.3.793_40.peg.
- L-malate + Menaquinone 8 → Menaquinol 8 + Oxaloacetate in the cytosol. Malate dehydrogenase (menaquinone 8 as acceptor) (EC 1.1.5.4), encoded by 1331008.3.386_40.peg or 1331008.3.793_40.peg.
- Ubiquinone-8 + Succinate → Fumarate + Ubiquinol-8 in the cytosol. succinate dehydrogenase (irreversible) (EC 1.3.5.2), encoded by 1331008.3.1982_28.peg or 1331008.3.1983_27.peg or 1331008.3.1984_32.peg.
- Menaquinone 8 + Succinate → Fumarate + Menaquinol 8 in the cytosol. succinate dehydrogenase (irreversible) (menaquinone8), encoded by 1331008.3.1982_28.peg or 1331008.3.1983_27.peg or 1331008.3.1984_32.peg.
- ATP + CoA + Succinate ⇌ ADP + phosphate + Succinyl-CoA in the cytosol. succinyl-CoA synthetase (ADP-forming) (EC 6.2.1.5), encoded by 1331008.3.1030_20.peg or 1331008.3.1031_21.peg.
- dihydrolipoamide + Succinyl-CoA → S-Succinyldihydrolipoamide + CoA in the cytosol. succinyl-CoA:enzyme N6-(dihydrolipoyl)lysine S-succinyltransferase, irreversible, encoded by 1331008.3.1740_12.peg or 1331008.3.1741_11.peg.